A KEGG organism pathway
Organism: Arthrobacter sp. TES (Prokaryotes > Bacteria > Actinomycetota > Arthrobacter)
Projected from a reference pathway through KEGG orthologs, so not all of it need apply to this organism.
Only part of this genome's gene assignments is listed here.

## Reactions
Acetyl-CoA <=> Acetyl phosphate. Acetyl-CoA + Orthophosphate <=> CoA + Acetyl phosphate (R00230, EC 2.3.1.8). Catalysed by phosphate acetyltransferase: pta (IG195_18460).
L-Glutamate => 2-Oxoglutarate. L-Glutamate + NAD+ + H2O <=> 2-Oxoglutarate + Ammonia + NADH + H+ (R00243, EC 1.4.1.2). Catalysed by glutamate dehydrogenase: IG195_14625.
Taurine => 5-L-Glutamyl-taurine. (5-L-Glutamyl)-peptide + Taurine <=> Peptide + 5-L-Glutamyl-taurine (R01687, EC 2.3.2.2). Catalysed by gamma-glutamyltranspeptidase / glutathione hydrolase: ggt (IG195_11300).
L-Alanine <=> Pyruvate. L-Alanine + NAD+ + H2O <=> Pyruvate + Ammonia + NADH + H+ (R00396, EC 1.4.1.1). Catalysed by alanine dehydrogenase: ald (IG195_09455), ald (IG195_15875), ald (IG195_22090).

The pathway described above: Taurine and hypotaurine metabolism - Arthrobacter sp. TES
KEGG pathway artt00430
Class: Metabolism > Metabolism of other amino acids

## Modules complete in this genome
Phosphate acetyltransferase-acetate kinase pathway, acetyl-CoA => acetate (M00579)
